One subsystem of Lactobacillus taiwanensis strain 111m (Tjmoutinho/Lactobacillus), a genome-scale metabolic model of Lactobacillus taiwanensis: 4 reactions and 3 genes.
The model file names no subsystems; reactions are grouped by the subsystem or pathway that their identifiers have in BiGG, VMH, KEGG or MetaCyc, so a group may be only a fragment of its pathway.

- H2O + H+ + Cyromazine <=> NH3 + N-Cyclopropylammeline in the cytosol. rxn04779 (EC 3.5.4.-), encoded by 508451_._18_._peg_._451.
- H2O + H+ + N-Cyclopropylammeline <=> NH3 + N-Cyclopropylammelide in the cytosol. rxn04780 (EC 3.5.4.-), encoded by 508451_._18_._peg_._451.
- H2O + H+ + N-Cyclopropylammelide <=> Cyanuric acid + Cyclopropylamine in the cytosol. rxn04781 (EC 3.5.4.-), encoded by 508451_._18_._peg_._451.
- H2O + Biuret <=> NH3 + Allophanate in the cytosol. biuret amidohydrolase (EC 3.5.1.84), encoded by 508451_._18_._peg_._1969 or 508451_._18_._peg_._968.

Genes: 508451_._18_._peg_._451, 508451_._18_._peg_._1969, 508451_._18_._peg_._968

Subsystem: Atrazine degradation